One subsystem of AGORA2 Amazonia massiliensis MS4, a genome-scale metabolic model of Amazonia massiliensis MS4, version 2.01: 13 reactions and 31 genes.

- L-aspartate + ATP => 4-Phospho-L-aspartate + ADP in the cytosol. aspartate kinase, irreversible, encoded by Amazonia_massiliensis_MS4.RAST.CDS.1732 or Amazonia_massiliensis_MS4.RAST.CDS.1979.
- L-Aspartate 4-semialdehyde + NADP+ + phosphate <=> 4-Phospho-L-aspartate + H+ + NADPH in the cytosol. aspartate-semialdehyde dehydrogenase (EC 1.2.1.11), encoded by Amazonia_massiliensis_MS4.RAST.CDS.1976.
- L-homoserine + NAD+ <=> L-Aspartate 4-semialdehyde + H+ + NADH in the cytosol. homoserine dehydrogenase (NADH) (EC 1.1.1.3), encoded by Amazonia_massiliensis_MS4.RAST.CDS.1730.
- L-homoserine + NADP+ <=> L-Aspartate 4-semialdehyde + H+ + NADPH in the cytosol. homoserine dehydrogenase (NADPH) (EC 1.1.1.3), encoded by Amazonia_massiliensis_MS4.RAST.CDS.1730.
- ATP + L-homoserine => ADP + H+ + O-phosphonato-L-homoserine(2-) in the cytosol. homoserine kinase (EC 2.7.1.39), encoded by Amazonia_massiliensis_MS4.RAST.CDS.1731 or Amazonia_massiliensis_MS4.RAST.CDS.695.
- H2O + O-phosphonato-L-homoserine(2-) => phosphate + L-threonine in the cytosol. Threonine Synthase (EC 4.2.3.1), encoded by Amazonia_massiliensis_MS4.RAST.CDS.1951.
- L-threonine => Acetaldehyde + Glycine in the cytosol. Threonine aldolase, encoded by Amazonia_massiliensis_MS4.RAST.CDS.1890.
- L-serine + 5,6,7,8-Tetrahydrofolate <=> Glycine + H2O + 5,10-Methylenetetrahydrofolate in the cytosol. Glycine Hydroxymethyltransferase, Reversible (EC 2.1.2.1), encoded by Amazonia_massiliensis_MS4.RAST.CDS.1585.
- L-threonine => 2-Oxobutanoate + Ammonium in the cytosol. L-Threonine Deaminase (EC 4.3.1.19), encoded by Amazonia_massiliensis_MS4.RAST.CDS.582 or Amazonia_massiliensis_MS4.RAST.CDS.3510.
- 3-Phospho-D-glycerate + NAD+ <=> 3-phosphonatooxypyruvate(3-) + H+ + NADH in the cytosol. 3-Phospho-D-glycerateNAD+ 2-oxidoreductase (EC 1.1.1.95), encoded by Amazonia_massiliensis_MS4.RAST.CDS.884 or Amazonia_massiliensis_MS4.RAST.CDS.869 or Amazonia_massiliensis_MS4.RAST.CDS.3033 or Amazonia_massiliensis_MS4.RAST.CDS.1599 or Amazonia_massiliensis_MS4.RAST.CDS.808 or Amazonia_massiliensis_MS4.RAST.CDS.903 or Amazonia_massiliensis_MS4.RAST.CDS.813 or Amazonia_massiliensis_MS4.RAST.CDS.3450 or Amazonia_massiliensis_MS4.RAST.CDS.237 or Amazonia_massiliensis_MS4.RAST.CDS.986 or Amazonia_massiliensis_MS4.RAST.CDS.724 or Amazonia_massiliensis_MS4.RAST.CDS.2839 or Amazonia_massiliensis_MS4.RAST.CDS.540.
- 3-phosphonatooxypyruvate(3-) + L-glutamate => 2-Oxoglutarate + O-Phospho-L-serine in the cytosol. Phosphoserine Transaminase (EC 2.6.1.52), encoded by Amazonia_massiliensis_MS4.RAST.CDS.3449.
- H2O + O-Phospho-L-serine => phosphate + L-serine in the cytosol. Phosphoserine Phosphatase (L-Serine) (EC 3.1.3.3), encoded by Amazonia_massiliensis_MS4.RAST.CDS.2768.
- H2O + O2 + Sarcosine => formaldehyde + Glycine + Hydrogen peroxide in the cytosol. sarcosine oxidase (EC 1.5.3.1), encoded by (Amazonia_massiliensis_MS4.RAST.CDS.3283 or Amazonia_massiliensis_MS4.RAST.CDS.2979 or Amazonia_massiliensis_MS4.RAST.CDS.890 or Amazonia_massiliensis_MS4.RAST.CDS.2978) and Amazonia_massiliensis_MS4.RAST.CDS.2976.

Genes: Amazonia_massiliensis_MS4.RAST.CDS.1976, Amazonia_massiliensis_MS4.RAST.CDS.1732, Amazonia_massiliensis_MS4.RAST.CDS.1979, Amazonia_massiliensis_MS4.RAST.CDS.1585, Amazonia_massiliensis_MS4.RAST.CDS.1730, Amazonia_massiliensis_MS4.RAST.CDS.1731, Amazonia_massiliensis_MS4.RAST.CDS.695, Amazonia_massiliensis_MS4.RAST.CDS.884, Amazonia_massiliensis_MS4.RAST.CDS.869, Amazonia_massiliensis_MS4.RAST.CDS.3033, Amazonia_massiliensis_MS4.RAST.CDS.1599, Amazonia_massiliensis_MS4.RAST.CDS.808, Amazonia_massiliensis_MS4.RAST.CDS.903, Amazonia_massiliensis_MS4.RAST.CDS.813, Amazonia_massiliensis_MS4.RAST.CDS.3450, Amazonia_massiliensis_MS4.RAST.CDS.237, Amazonia_massiliensis_MS4.RAST.CDS.986, Amazonia_massiliensis_MS4.RAST.CDS.724, Amazonia_massiliensis_MS4.RAST.CDS.2839, Amazonia_massiliensis_MS4.RAST.CDS.540, Amazonia_massiliensis_MS4.RAST.CDS.3449, Amazonia_massiliensis_MS4.RAST.CDS.2768, Amazonia_massiliensis_MS4.RAST.CDS.3283, Amazonia_massiliensis_MS4.RAST.CDS.2979, Amazonia_massiliensis_MS4.RAST.CDS.890, Amazonia_massiliensis_MS4.RAST.CDS.2978, Amazonia_massiliensis_MS4.RAST.CDS.2976, Amazonia_massiliensis_MS4.RAST.CDS.1890, Amazonia_massiliensis_MS4.RAST.CDS.582, Amazonia_massiliensis_MS4.RAST.CDS.3510, Amazonia_massiliensis_MS4.RAST.CDS.1951

Subsystem: Glycine, serine, alanine, and threonine metabolism